PlantCoreMetabolism v2.0.0 (sshameer/Sorghum): uridine-5'-phosphatebiosynthesis
Organism: an organism or community that the file does not name
4 reactions.

- 0.35 H+ + Orotate + 0.2 aPRPP + 0.8 PRPP → 0.55 PPi + OROTIDINE-5-PHOSPHATE + 0.45 bPPI in the plastid. OROPRIBTRANS-RXN:Orotate phosphoribosyltransferase (EC 2.4.2.10), no gene assigned.
- OROTIDINE-5-PHOSPHATE + H+ → CARBON-DIOXIDE + UMP in the plastid. OROTPDECARB-RXN:Orotidine-5'-phosphate decarboxylase (EC 4.1.1.23), no gene assigned.
- L-ASPARTATE + CARBAMOYL-P → CARBAMYUL-L-ASPARTATE + Pi + H+ in the plastid. ASPCARBTRANS-RXN:Aspartate carbamoyltransferase (EC 2.1.3.2), no gene assigned.
- CARBAMYUL-L-ASPARTATE + H+ → H2O + DI-H-OROTATE in the plastid. DIHYDROOROT-RXN:Dihydroorotase (EC 3.5.2.3), no gene assigned.